A KEGG organism pathway
Organism: Staphylococcus aureus RF122 (Prokaryotes > Bacteria > Bacilli > Staphylococcus)
Projected from a reference pathway through KEGG orthologs, so not all of it need apply to this organism.

## Reaction sequence 1 (genes listed for only part of it)
(1) L-Aspartate => 4-Phospho-L-aspartate. ATP + L-Aspartate <=> ADP + 4-Phospho-L-aspartate (R00480, EC 2.7.2.4). Catalysed by aspartate kinase: SAB1185c, lysC (SAB1248).
(2) 4-Phospho-L-aspartate => L-Aspartate 4-semialdehyde. L-Aspartate 4-semialdehyde + Orthophosphate + NADP+ <=> 4-Phospho-L-aspartate + NADPH + H+ (R02291, EC 1.2.1.11). Catalysed by aspartate-semialdehyde dehydrogenase: asd (SAB1249).
(3) L-Aspartate 4-semialdehyde => (2S,4S)-4-Hydroxy-2,3,4,5-tetrahydrodipicolinate. L-Aspartate 4-semialdehyde + Pyruvate <=> (2S,4S)-4-Hydroxy-2,3,4,5-tetrahydrodipicolinate + H2O (R10147, EC 4.3.3.7). Catalysed by 4-hydroxy-tetrahydrodipicolinate synthase: dapA (SAB1250).
(4) (2S,4S)-4-Hydroxy-2,3,4,5-tetrahydrodipicolinate => 2,3,4,5-Tetrahydrodipicolinate. 2,3,4,5-Tetrahydrodipicolinate + NAD+ + H2O <=> (2S,4S)-4-Hydroxy-2,3,4,5-tetrahydrodipicolinate + NADH + H+ (R04198, EC 1.17.1.8). Catalysed by 4-hydroxy-tetrahydrodipicolinate reductase: dapB (SAB1251). Alternatively: 2,3,4,5-Tetrahydrodipicolinate + NADP+ + H2O <=> (2S,4S)-4-Hydroxy-2,3,4,5-tetrahydrodipicolinate + NADPH + H+ (R04199, EC 1.17.1.8). Catalysed by 4-hydroxy-tetrahydrodipicolinate reductase: dapB.
(5) 2,3,4,5-Tetrahydrodipicolinate => N-Acetyl-L-2-amino-6-oxopimelate. 2,3,4,5-Tetrahydrodipicolinate + Acetyl-CoA + H2O <=> N-Acetyl-L-2-amino-6-oxopimelate + CoA (R04364, EC 2.3.1.89). Catalysed by tetrahydrodipicolinate N-acetyltransferase: dapD (SAB1252).
(6) N-Acetyl-L-2-amino-6-oxopimelate => N6-Acetyl-LL-2,6-diaminoheptanedioate. N6-Acetyl-LL-2,6-diaminoheptanedioate + 2-Oxoglutarate <=> N-Acetyl-L-2-amino-6-oxopimelate + L-Glutamate (R04467, EC 2.6.1.-). Catalysed by aminotransferase: SAB0917c.
(7) N6-Acetyl-LL-2,6-diaminoheptanedioate <=> LL-2,6-Diaminoheptanedioate. Reaction R02733. No gene is listed for this step.
(8) LL-2,6-Diaminoheptanedioate <=> meso-2,6-Diaminoheptanedioate. Reaction R02735. No gene is listed for this step.
(9) meso-2,6-Diaminoheptanedioate => L-Lysine. meso-2,6-Diaminoheptanedioate <=> L-Lysine + CO2 (R00451, EC 4.1.1.20). Catalysed by diaminopimelate decarboxylase: lysA (SAB1255).

## Further reactions
- N-Succinyl-LL-2,6-diaminoheptanedioate => LL-2,6-Diaminoheptanedioate. N-Succinyl-LL-2,6-diaminoheptanedioate + H2O <=> Succinate + LL-2,6-Diaminoheptanedioate (R02734, EC 3.5.1.18). Catalysed by succinyl-diaminopimelate desuccinylase: SAB1611c, SAB1877.
- UDP-N-acetylmuramoyl-L-alanyl-gamma-D-glutamyl-meso-2,6-diaminopimelate => UDP-N-acetylmuramoyl-L-alanyl-D-glutamyl-6-carboxy-L-lysyl-D-alanyl-D-alanine. ATP + UDP-N-acetylmuramoyl-L-alanyl-gamma-D-glutamyl-meso-2,6-diaminopimelate + D-Alanyl-D-alanine <=> ADP + Orthophosphate + UDP-N-acetylmuramoyl-L-alanyl-D-glutamyl-6-carboxy-L-lysyl-D-alanyl-D-alanine (R04617, EC 6.3.2.10). Catalysed by UDP-N-acetylmuramoyl-tripeptide--D-alanyl-D-alanine ligase: SAB1966c.
- L-Homoserine <=> L-Aspartate 4-semialdehyde. L-Homoserine + NAD+ <=> L-Aspartate 4-semialdehyde + NADH + H+ (R01773, EC 1.1.1.3). Catalysed by homoserine dehydrogenase: SAB1186.
- L-Homoserine <=> L-Aspartate 4-semialdehyde. L-Homoserine + NADP+ <=> L-Aspartate 4-semialdehyde + NADPH + H+ (R01775, EC 1.1.1.3). Catalysed by homoserine dehydrogenase: SAB1186.

## Compounds on the reference map, across all species
Acetyl-CoA; 2-Oxoglutarate; L-Lysine; L-Aspartate; L-Homoserine; 2-Oxoadipate; L-Aspartate 4-semialdehyde; N6-(L-1,3-Dicarboxypropyl)-L-lysine; LL-2,6-Diaminoheptanedioate; meso-2,6-Diaminoheptanedioate; L-2-Aminoadipate; (R)-2-Hydroxybutane-1,2,4-tricarboxylate; 4-Phospho-L-aspartate; L-2-Amino-6-oxoheptanedioate; 2,3,4,5-Tetrahydrodipicolinate; (Z)-But-1-ene-1,2,4-tricarboxylate; L-2-Aminoadipate 6-semialdehyde; N6-Acetyl-LL-2,6-diaminoheptanedioate; N-Succinyl-LL-2,6-diaminoheptanedioate; N-Succinyl-2-L-amino-6-oxoheptanedioate; UDP-N-acetylmuramoyl-L-alanyl-gamma-D-glutamyl-meso-2,6-diaminopimelate; UDP-N-acetylmuramoyl-L-alanyl-D-glutamyl-6-carboxy-L-lysyl-D-alanyl-D-alanine; alpha-Aminoadipoyl-S-acyl enzyme; N-Acetyl-L-2-amino-6-oxopimelate; L-2-Aminoadipate adenylate; Homoisocitrate; L-Pyrrolysine; LysW-gamma-L-alpha-aminoadipate; LysW-gamma-L-alpha-aminoadipyl 6-phosphate; LysW-gamma-L-alpha-aminoadipate 6-semialdehyde; LysW-gamma-L-lysine; (2S,4S)-4-Hydroxy-2,3,4,5-tetrahydrodipicolinate; (2R,3R)-3-Methylornithine; (2R,3R)-3-Methylornithinyl-N6-lysine; (2R,3R)-3-Methylglutamyl-5-semialdehyde-N6-lysine

Name of this pathway: Lysine biosynthesis - Staphylococcus aureus RF122
KEGG pathway sab00300
Class: Metabolism > Amino acid metabolism

## Related pathways
- Glycolysis / Gluconeogenesis; Citrate cycle (TCA cycle); Alanine, aspartate and glutamate metabolism; Glycine, serine and threonine metabolism; Lysine degradation; Peptidoglycan biosynthesis; Pyruvate metabolism
